One subsystem of SRR9275402.asm1 (Gibbons-Lab/2021_microbiome_course_data), a genome-scale metabolic model of an organism or community that the file does not name: 6 reactions and 6 genes.
The model file names no subsystems; reactions are grouped by the subsystem or pathway that their identifiers have in BiGG, VMH, KEGG or MetaCyc, so a group may be only a fragment of its pathway.

1. Acetyl-CoA synthase (propionate), EC 6.2.1.17
   ATP + Coenzyme A + Propionate (n-C3:0) -> AMP + Propanoyl-CoA + Diphosphate  (cytosol)
   Genes: k141_146_7

2. PACPT_1
   Coenzyme A + Propionyladenylate <-> AMP + Propanoyl-CoA  (cytosol)
   Genes: k141_146_7

3. Propionyl-CoA carboxylase, EC 6.4.1.3
   ATP + Bicarbonate + Propanoyl-CoA -> ADP + H+ + (S)-Methylmalonyl-CoA + Phosphate  (cytosol)
   Genes: k141_174_1 or k141_402_29 or k141_9_30 or (k141_139_2 and k141_9_30)

4. PPNDH2
   Flavin adenine dinucleotide oxidized + Propanoyl-CoA <-> Flavin adenine dinucleotide reduced + Propenoyl-CoA  (cytosol)
   Genes: k141_457_31

5. APAT_1
   ATP + Propionate (n-C3:0) <-> Propionyladenylate + Diphosphate  (cytosol)
   Genes: k141_146_7

6. (S)-Methylmalonate semialdehyde:NAD+ oxidoreductase (CoA-propanoylating), EC 1.2.1.27
   Coenzyme A + (S)-Methylmalonate semialdehyde + Nicotinamide adenine dinucleotide -> CO2 + Nicotinamide adenine dinucleotide - reduced + Propanoyl-CoA  (cytosol)
   Genes: k141_457_31

Genes: k141_146_7, k141_457_31, k141_174_1, k141_402_29, k141_9_30, k141_139_2

Subsystem: Propanoate metabolism